One subsystem of Helicobacter pylori 26695 (matthiaskoenig/cy3sbml), a genome-scale metabolic model of Helicobacter pylori 26695: 11 reactions and 8 genes.
The model file names no subsystems; reactions are grouped by the subsystem or pathway that their identifiers have in BiGG, VMH, KEGG or MetaCyc, so a group may be only a fragment of its pathway.

- D-Glucose 6-phosphate + NAD+ -> H+ + NADH + 6-phospho-D-glucono-1,5-lactone in the cytosol. G6PDH1 (EC 1.1.1.363, 1.1.1.388), no gene assigned.
- H2O + 6-phospho-D-glucono-1,5-lactone -> H+ + 6-Phospho-D-gluconate in the cytosol. 6-phosphogluconolactonase (EC 3.1.1.31), encoded by HP1102.
- 6-Phospho-D-gluconate -> H2O + 2-Dehydro-3-deoxy-D-gluconate 6-phosphate in the cytosol. 6-phosphogluconate dehydratase (EC 4.2.1.12), encoded by HP1100.
- 2-Dehydro-3-deoxy-D-gluconate 6-phosphate -> Pyruvate + Glyceraldehyde 3-phosphate in the cytosol. 2-dehydro-3-deoxy-phosphogluconate aldolase (EC 4.1.2.14, 4.1.2.55), encoded by HP1099.
- Sedoheptulose 7-phosphate + Glyceraldehyde 3-phosphate <-> D-Erythrose 4-phosphate + D-Fructose 6-phosphate in the cytosol. transaldolase (EC 2.2.1.2), encoded by HP1495.
- D-Erythrose 4-phosphate + D-Xylulose 5-phosphate <-> D-Fructose 6-phosphate + Glyceraldehyde 3-phosphate in the cytosol. transketolase (EC 2.2.1.1), encoded by HP1088.
- alpha-D-Ribose 5-phosphate + D-Xylulose 5-phosphate <-> Sedoheptulose 7-phosphate + Glyceraldehyde 3-phosphate in the cytosol. transketolase (EC 2.2.1.1), encoded by HP1088.
- NADP+ + 6-Phospho-D-gluconate -> CO2 + NADPH + D-Ribulose 5-phosphate in the cytosol. phosphogluconate dehydrogenase (EC 1.1.1.351, 1.1.1.44), no gene assigned.
- D-Ribulose 5-phosphate <-> D-Xylulose 5-phosphate in the cytosol. ribulose 5-phosphate 3-epimerase (EC 5.1.3.1), encoded by HP1386.
- alpha-D-Ribose 5-phosphate <-> D-Ribulose 5-phosphate in the cytosol. ribose-5-phosphate isomerase (EC 5.3.1.6), encoded by HP0574.
- D-Glucose 6-phosphate + NADP+ -> NADPH + H+ + 6-phospho-D-glucono-1,5-lactone in the cytosol. glucose 6-phosphate dehydrogenase (EC 1.1.1.363, 1.1.1.49), encoded by HP1101.

Genes: HP1099, HP1100, HP1101, HP1102, HP1386, HP0574, HP1495, HP1088

Subsystem: Pentose phosphate pathway